anteiso-branched-chain fatty acid biosynthesis in an organism or community that the file does not name
Subsystem of TRUNC_050 (petemeng/metagenomics-best-practices), a genome-scale metabolic model of an organism or community that the file does not name. It holds 80 reactions and 7 genes.

1. L-Leucine:2-oxoglutarate aminotransferase, EC 2.6.1.42
   2-Oxoglutarate + L-Leucine ⇌ L-Glutamate + 4MOP  (cytosol)

2. L-Valine:2-oxoglutarate aminotransferase, EC 2.6.1.42
   2-Oxoglutarate + L-Valine ⇌ L-Glutamate + 3-Methyl-2-oxobutanoate  (cytosol)

3. L-Isoleucine:2-oxoglutarate aminotransferase, EC 2.6.1.42
   2-Oxoglutarate + L-Isoleucine ⇌ L-Glutamate + 3MOP  (cytosol)

4. Dodecanoyl-[acyl-carrier protein]:malonyl-CoA C-acyltransferase(decarboxylating, oxoacyl- and enoyl-reducing), EC 2.3.1.85, 2.3.1.86
   H+ + NADH + (2E)-Dodecenoyl-[acp] → NAD + Dodecanoyl-ACP  (cytosol)
   Genes: TRUNC_050__k141_30242_2 or TRUNC_050__k141_45374_28

5. dodecanoyl-[acyl-carrier-protein]:malonyl-[acyl-carrier-protein] C-acyltransferase (decarboxylating), EC 2.3.1.179, 2.3.1.41
   H+ + Dodecanoyl-ACP + Malonyl-acyl-carrierprotein- → CO2 + 3-oxotetradecanoyl-acp + ACP  (cytosol)
   Genes: TRUNC_050__k141_30242_2 or TRUNC_050__k141_45374_15 or TRUNC_050__k141_45374_20 or TRUNC_050__k141_45374_28 or TRUNC_050__k141_50134_136

6. (3R)-3-Hydroxytetradecanoyl-[acyl-carrier-protein]:NADP+ oxidoreductase, EC 2.3.1.85, 2.3.1.86
   NADP + HMA ⇌ H+ + NADPH + 3-oxotetradecanoyl-acp  (cytosol)
   Genes: TRUNC_050__k141_30242_2 or TRUNC_050__k141_45374_17 or TRUNC_050__k141_45374_28

7. Dodecanoyl-[acyl-carrier-protein] hydrolase, EC 3.1.2.14
   H2O + Dodecanoyl-ACP → H+ + ACP + ddca  (cytosol)

8. (3R)-3-Hydroxybutanoyl-[acyl-carrier-protein] hydro-lyase, EC 4.2.1.59
   (R)-3-Hydroxybutanoyl-[acyl-carrier protein] → H2O + But-2-enoyl-[acyl-carrier protein]  (cytosol)
   Genes: TRUNC_050__k141_38121_33

9. Butyryl-[acyl-carrier protein]:malonyl-CoA C-acyltransferase(decarboxylating, oxoacyl- and enoyl-reducing), EC 2.3.1.85, 2.3.1.86
   H+ + NADH + But-2-enoyl-[acyl-carrier protein] → NAD + Butyryl-ACP  (cytosol)
   Genes: TRUNC_050__k141_30242_2 or TRUNC_050__k141_45374_28

10. butyryl-[acyl-carrier protein]:malonyl-[acyl-carrier-protein] C-acyltransferase (decarboxylating), EC 2.3.1.179, 2.3.1.41
   H+ + Butyryl-ACP + Malonyl-acyl-carrierprotein- → CO2 + 3-Oxohexanoyl-[acp] + ACP  (cytosol)
   Genes: TRUNC_050__k141_30242_2 or TRUNC_050__k141_45374_15 or TRUNC_050__k141_45374_20 or TRUNC_050__k141_45374_28 or TRUNC_050__k141_50134_136

11. (3R)-3-Hydroxyhexanoyl-[acyl-carrier-protein]:NADP+ oxidoreductase, EC 2.3.1.85, 2.3.1.86
   NADP + D-3-Hydroxyhexanoyl-[acp] ⇌ H+ + NADPH + 3-Oxohexanoyl-[acp]  (cytosol)
   Genes: TRUNC_050__k141_30242_2 or TRUNC_050__k141_45374_17 or TRUNC_050__k141_45374_28

12. 3-hydroxyacyl-[acyl-carrier-protein] dehydratase (n-C4:0), EC 4.2.1.59
   (R)-3-Hydroxyacyl-[acyl-carrier protein] ⇌ H2O + But-2-enoyl-[acyl-carrier protein]  (cytosol)
   Genes: TRUNC_050__k141_38121_33

13. (3R)-3-Hydroxybutanoyl-[acyl-carrier-protein] hydro-lyase, EC 2.3.1.85, 2.3.1.86
   D-3-Hydroxyhexanoyl-[acp] ⇌ H2O + (2E)-Hexenoyl-[acp]  (cytosol)
   Genes: TRUNC_050__k141_30242_2 or TRUNC_050__k141_38121_33 or TRUNC_050__k141_45374_28

14. Hexanoyl-[acyl-carrier protein]:malonyl-CoA C-acyltransferase(decarboxylating, oxoacyl- and enoyl-reducing), EC 2.3.1.85, 2.3.1.86
   H+ + NADH + (2E)-Hexenoyl-[acp] → NAD + Hexanoyl-ACP  (cytosol)
   Genes: TRUNC_050__k141_30242_2 or TRUNC_050__k141_45374_28

15. hexanoyl-[acyl-carrier protein]:malonyl-[acyl-carrier-protein] C-acyltransferase (decarboxylating), EC 2.3.1.179, 2.3.1.41
   H+ + Hexanoyl-ACP + Malonyl-acyl-carrierprotein- → CO2 + 3-oxooctanoyl-acp + ACP  (cytosol)
   Genes: TRUNC_050__k141_30242_2 or TRUNC_050__k141_45374_15 or TRUNC_050__k141_45374_20 or TRUNC_050__k141_45374_28 or TRUNC_050__k141_50134_136

16. (3R)-3-Hydroxyoctanoyl-[acyl-carrier-protein]:NADP+ oxidoreductase, EC 2.3.1.85, 2.3.1.86
   NADP + (R)-3-Hydroxyoctanoyl-[acyl-carrier protein] ⇌ H+ + NADPH + 3-oxooctanoyl-acp  (cytosol)
   Genes: TRUNC_050__k141_30242_2 or TRUNC_050__k141_45374_17 or TRUNC_050__k141_45374_28

17. Hexanoyl-[acyl-carrier protein]:oxoacyl- and enoyl-reducing and thioester-hydrolysing), EC 2.3.1.85, 2.3.1.86
   H+ + NADPH + (2E)-Hexenoyl-[acp] → NADP + Hexanoyl-ACP  (cytosol)
   Genes: TRUNC_050__k141_30242_2 or TRUNC_050__k141_45374_28

18. (3R)-3-Hydroxypalmitoyl-[acyl-carrier-protein] hydro-lyase, EC 2.3.1.85, 2.3.1.86
   R-3-hydroxypalmitoyl-acyl-carrierprotein- ⇌ H2O + (2E)-Hexadecenoyl-[acp]  (cytosol)
   Genes: TRUNC_050__k141_30242_2 or TRUNC_050__k141_38121_33 or TRUNC_050__k141_45374_28

19. Hexadecanoyl-[acyl-carrier protein]:malonyl-CoA C-acyltransferase(decarboxylating, oxoacyl- and enoyl-reducing), EC 2.3.1.85, 2.3.1.86
   H+ + NADH + (2E)-Hexadecenoyl-[acp] → NAD + hexadecanoyl-acp  (cytosol)
   Genes: TRUNC_050__k141_30242_2 or TRUNC_050__k141_45374_28

20. Hexadecanoyl-[acyl-carrier protein:malonyl-CoA C-acyltransferase(decarboxylating, oxoacyl- and enoyl-reducing and thioester-hydrolysing), EC 2.3.1.85, 2.3.1.86
   H+ + NADPH + (2E)-Hexadecenoyl-[acp] → NADP + hexadecanoyl-acp  (cytosol)
   Genes: TRUNC_050__k141_30242_2 or TRUNC_050__k141_45374_28

21. trans hexadecenoyl-[acp] reductase, EC 1.3.1.9
   H+ + NADH + (2E)-Hexadecenoyl-[acp] → NAD + Palmitoyl-ACP  (cytosol)

22. (3R)-3-Hydroxybutanoyl-[acyl-carrier-protein] hydro-lyase, EC 2.3.1.85, 2.3.1.86
   (R)-3-Hydroxyoctanoyl-[acyl-carrier protein] → H2O + (2E)-Octenoyl-[acp]  (cytosol)
   Genes: TRUNC_050__k141_30242_2 or TRUNC_050__k141_38121_33 or TRUNC_050__k141_45374_28

23. Octanoyl-[acyl-carrier protein]:malonyl-CoA C-acyltransferase(decarboxylating, oxoacyl- and enoyl-reducing), EC 2.3.1.85, 2.3.1.86
   H+ + NADH + (2E)-Octenoyl-[acp] → NAD + Octanoyl-ACP  (cytosol)
   Genes: TRUNC_050__k141_30242_2 or TRUNC_050__k141_45374_28

24. Octanoyl-[acyl-carrier protein]:malonyl-[acyl-carrier-protein] C-acyltransferase (decarboxylating), EC 2.3.1.179, 2.3.1.41
   H+ + Octanoyl-ACP + Malonyl-acyl-carrierprotein- → CO2 + 3-oxodecanoyl-acp + ACP  (cytosol)
   Genes: TRUNC_050__k141_30242_2 or TRUNC_050__k141_45374_15 or TRUNC_050__k141_45374_20 or TRUNC_050__k141_45374_28 or TRUNC_050__k141_50134_136

25. (3R)-3-Hydroxydecanoyl-[acyl-carrier-protein]:NADP+ oxidoreductase, EC 2.3.1.85, 2.3.1.86
   H+ + NADPH + 3-oxodecanoyl-acp → NADP + (R)-3-Hydroxydecanoyl-[acyl-carrier protein]  (cytosol)
   Genes: TRUNC_050__k141_30242_2 or TRUNC_050__k141_45374_17 or TRUNC_050__k141_45374_28

26. (3R)-3-Hydroxybutanoyl-[acyl-carrier-protein] hydro-lyase, EC 2.3.1.85, 2.3.1.86
   (R)-3-Hydroxydecanoyl-[acyl-carrier protein] ⇌ H2O + (2E)-Decenoyl-[acp]  (cytosol)
   Genes: TRUNC_050__k141_30242_2 or TRUNC_050__k141_38121_33 or TRUNC_050__k141_45374_28

27. Decanoyl-[acyl-carrier protein]:malonyl-CoA C-acyltransferase(decarboxylating, oxoacyl- and enoyl-reducing), EC 2.3.1.85, 2.3.1.86
   H+ + NADH + (2E)-Decenoyl-[acp] → NAD + Decanoyl-ACP  (cytosol)
   Genes: TRUNC_050__k141_30242_2 or TRUNC_050__k141_45374_28

28. Decanoyl-[acyl-carrier protein]:malonyl-[acyl-carrier-protein] C-acyltransferase (decarboxylating), EC 2.3.1.179, 2.3.1.41
   H+ + Decanoyl-ACP + Malonyl-acyl-carrierprotein- → CO2 + 3-oxododecanoyl-acp + ACP  (cytosol)
   Genes: TRUNC_050__k141_30242_2 or TRUNC_050__k141_45374_15 or TRUNC_050__k141_45374_20 or TRUNC_050__k141_45374_28 or TRUNC_050__k141_50134_136

29. (3R)-3-Hydroxydodecanoyl-[acyl-carrier-protein]:NADP+ oxidoreductase, EC 2.3.1.85, 2.3.1.86
   NADP + D-3-Hydroxydodecanoyl-[acp] ⇌ H+ + NADPH + 3-oxododecanoyl-acp  (cytosol)
   Genes: TRUNC_050__k141_30242_2 or TRUNC_050__k141_45374_17 or TRUNC_050__k141_45374_28

30. fatty-acyl-ACP hydrolase, EC 3.1.2.14
   H2O + Decanoyl-ACP → H+ + ACP + Decanoate  (cytosol)

31. Decanoyl-[acyl-carrier protein]:malonyl-CoA C-acyltransferase(decarboxylating, oxoacyl- and enoyl-reducing and thioester-hydrolysing), EC 2.3.1.85, 2.3.1.86
   H+ + NADPH + (2E)-Decenoyl-[acp] → NADP + Decanoyl-ACP  (cytosol)
   Genes: TRUNC_050__k141_30242_2 or TRUNC_050__k141_45374_28

32. fatty-acyl-ACP hydrolase, EC 3.1.2.14
   H2O + Octanoyl-ACP → H+ + ACP + octanoate  (cytosol)

33. Octanoyl-[acyl-carrier protein]:malonyl-CoA C-acyltransferase(decarboxylating, oxoacyl- and enoyl-reducing and thioester-hydrolysing), EC 2.3.1.85, 2.3.1.86
   H+ + NADPH + (2E)-Octenoyl-[acp] → NADP + Octanoyl-ACP  (cytosol)
   Genes: TRUNC_050__k141_30242_2 or TRUNC_050__k141_45374_28

34. (3R)-3-Hydroxypalmitoyl-[acyl-carrier-protein] hydro-lyase, EC 2.3.1.85, 2.3.1.86
   HMA ⇌ H2O + (2E)-Tetradecenoyl-[acp]  (cytosol)
   Genes: TRUNC_050__k141_30242_2 or TRUNC_050__k141_38121_33 or TRUNC_050__k141_45374_28

35. Tetradecanoyl-[acyl-carrier protein]:malonyl-CoA C-acyltransferase(decarboxylating, oxoacyl- and enoyl-reducing), EC 2.3.1.85, 2.3.1.86
   H+ + NADH + (2E)-Tetradecenoyl-[acp] → NAD + Myristoyl-ACP  (cytosol)
   Genes: TRUNC_050__k141_30242_2 or TRUNC_050__k141_45374_28

36. Tetradecanoyl-[acyl-carrier protein]:malonyl-[acyl-carrier-protein] C-acyltransferase (decarboxylating), EC 2.3.1.179, 2.3.1.41
   H+ + Myristoyl-ACP + Malonyl-acyl-carrierprotein- → CO2 + 3-oxohexadecanoyl-acp + ACP  (cytosol)
   Genes: TRUNC_050__k141_30242_2 or TRUNC_050__k141_45374_15 or TRUNC_050__k141_45374_20 or TRUNC_050__k141_45374_28 or TRUNC_050__k141_50134_136

37. (3R)-3-Hydroxypalmitoyl-[acyl-carrier-protein]:NADP+ oxidoreductase, EC 2.3.1.85, 2.3.1.86
   NADP + R-3-hydroxypalmitoyl-acyl-carrierprotein- ⇌ H+ + NADPH + 3-oxohexadecanoyl-acp  (cytosol)
   Genes: TRUNC_050__k141_30242_2 or TRUNC_050__k141_45374_17 or TRUNC_050__k141_45374_28

38. fatty-acyl-ACP hydrolase, EC 3.1.2.14
   H2O + Myristoyl-ACP → H+ + ACP + Myristic acid  (cytosol)

39. Tetradecanoyl-[acyl-carrier protein]:malonyl-CoA C-acyltransferase(decarboxylating, oxoacyl- and enoyl-reducing and thioester-hydrolysing), EC 2.3.1.85, 2.3.1.86
   H+ + NADPH + (2E)-Tetradecenoyl-[acp] → NADP + Myristoyl-ACP  (cytosol)
   Genes: TRUNC_050__k141_30242_2 or TRUNC_050__k141_45374_28

40. (3R)-3-Hydroxybutanoyl-[acyl-carrier protein]:NADP+ oxidoreductase, EC 2.3.1.85, 2.3.1.86
   NADP + (R)-3-Hydroxybutanoyl-[acyl-carrier protein] ⇌ H+ + NADPH + Acetoacetyl-ACP  (cytosol)
   Genes: TRUNC_050__k141_30242_2 or TRUNC_050__k141_45374_17 or TRUNC_050__k141_45374_28

41. Acyl-[acyl-carrier-protein]:malonyl-[acyl-carrier-protein] C-acyltransferase (decarboxylating), EC 2.3.1.179, 2.3.1.41
   H+ + Malonyl-acyl-carrierprotein- + Acetyl-ACP → CO2 + Acetoacetyl-ACP + ACP  (cytosol)
   Genes: TRUNC_050__k141_30242_2 or TRUNC_050__k141_45374_15 or TRUNC_050__k141_45374_20 or TRUNC_050__k141_45374_28 or TRUNC_050__k141_50134_136

42. Dodecanoyl-[acyl-carrier protein]: malonyl-CoA C-acyltransferase(decarboxylating, oxoacyl- and enoyl-reducing and thioester-hydrolysing), EC 2.3.1.85, 2.3.1.86
   H+ + NADPH + (2E)-Dodecenoyl-[acp] → NADP + Dodecanoyl-ACP  (cytosol)
   Genes: TRUNC_050__k141_30242_2 or TRUNC_050__k141_45374_28

43. 4-methyl-3-oxo-hexanoyl-ACP:NADP+ oxidoreductase, EC 1.1.1.100
   H+ + NADPH + 4-methyl-3-oxo-hexanoyl-ACP ⇌ NADP + 4-methyl-3-hydroxy-hexanoyl-ACP  (cytosol)
   Genes: TRUNC_050__k141_45374_17

44. 6-methyl-3-oxo-octanoyl-ACP:NADP+ oxidoreductase, EC 1.1.1.100
   H+ + NADPH + 6-methyl-3-oxo-octanoyl-ACP ⇌ NADP + 6-methyl-3-hydroxy-octanoyl-ACP  (cytosol)
   Genes: TRUNC_050__k141_45374_17

45. 8-methyl-3-oxo-decanoyl-ACP:NADP+ oxidoreductase, EC 1.1.1.100
   H+ + NADPH + 8-methyl-3-oxo-decanoyl-ACP ⇌ NADP + 8-methyl-3-hydroxy-decanoyl-ACP  (cytosol)
   Genes: TRUNC_050__k141_45374_17

46. 10-methyl-3-oxo-dodecanoyl-ACP:NADP+ oxidoreductase, EC 1.1.1.100
   H+ + NADPH + 10-methyl-3-oxo-dodecanoyl-ACP ⇌ NADP + 10-methyl-3-hydroxy-dodecanoyl-ACP  (cytosol)
   Genes: TRUNC_050__k141_45374_17

47. 12-methyl-3-oxo-tetra-decanoyl-ACP:NADP+ oxidoreductase, EC 1.1.1.100
   H+ + NADPH + 12-methyl-3-oxo-tetra-decanoyl-ACP ⇌ NADP + 12-methyl-3-hydroxy-tetra-decanoyl-ACP  (cytosol)
   Genes: TRUNC_050__k141_45374_17

48. 14-methyl-3-oxo-hexa-decanoyl-ACP:NADP+ oxidoreductase, EC 1.1.1.100
   H+ + NADPH + 14-methyl-3-oxo-hexa-decanoyl-ACP ⇌ NADP + 14-methyl-3-hydroxy-hexa-decanoyl-ACP  (cytosol)
   Genes: TRUNC_050__k141_45374_17

49. 5-methyl-3-oxo-hexanoyl-ACP:NADP+ oxidoreductase, EC 1.1.1.100
   H+ + NADPH + 5-methyl-3-oxo-hexanoyl-ACP ⇌ NADP + 5-methyl-3-hydroxy-hexanoyl-ACP  (cytosol)
   Genes: TRUNC_050__k141_45374_17

50. 7-methyl-3-oxo-octanoyl-ACP:NADP+ oxidoreductase, EC 1.1.1.100
   H+ + NADPH + 7-methyl-3-oxo-octanoyl-ACP ⇌ NADP + 7-methyl-3-hydroxy-octanoyl-ACP  (cytosol)
   Genes: TRUNC_050__k141_45374_17

51. 9-methyl-3-oxo-decanoyl-ACP:NADP+ oxidoreductase, EC 1.1.1.100
   H+ + NADPH + 9-methyl-3-oxo-decanoyl-ACP ⇌ NADP + 9-methyl-3-hydroxy-decanoyl-ACP  (cytosol)
   Genes: TRUNC_050__k141_45374_17

52. 11-methyl-3-oxo-dodecanoyl-ACP:NADP+ oxidoreductase, EC 1.1.1.100
   H+ + NADPH + 11-methyl-3-oxo-dodecanoyl-ACP ⇌ NADP + 11-methyl-3-hydroxy-dodecanoyl-ACP  (cytosol)
   Genes: TRUNC_050__k141_45374_17

53. 13-methyl-3-oxo-tetra-decanoyl-ACP:NADP+ oxidoreductase, EC 1.1.1.100
   H+ + NADPH + 13-methyl-3-oxo-tetra-decanoyl-ACP ⇌ NADP + 13-methyl-3-hydroxy-tetra-decanoyl-ACP  (cytosol)
   Genes: TRUNC_050__k141_45374_17

54. 15-methyl-3-oxo-hexa-decanoyl-ACP:NADP+ oxidoreductase, EC 1.1.1.100
   H+ + NADPH + 15-methyl-3-oxo-hexa-decanoyl-ACP ⇌ NADP + 15-methyl-3-hydroxy-hexa-decanoyl-ACP  (cytosol)
   Genes: TRUNC_050__k141_45374_17

55. 4-methyl-3-oxo-pentanoyl-ACP:NADP+ oxidoreductase, EC 1.1.1.100
   H+ + NADPH + 4-methyl-3-oxo-pentanoyl-ACP ⇌ NADP + 4-methyl-3-hydroxy-pentanoyl-ACP  (cytosol)
   Genes: TRUNC_050__k141_45374_17

56. 6-methyl-3-oxo-heptanoyl-ACP:NADP+ oxidoreductase, EC 1.1.1.100
   H+ + NADPH + 6-methyl-3-oxo-heptanoyl-ACP ⇌ NADP + 6-methyl-3-hydroxy-heptanoyl-ACP  (cytosol)
   Genes: TRUNC_050__k141_45374_17

57. 8-methyl-3-oxo-nonanoyl-ACP:NADP+ oxidoreductase, EC 1.1.1.100
   H+ + NADPH + 8-methyl-3-oxo-nonanoyl-ACP ⇌ NADP + 8-methyl-3-hydroxy-nonanoyl-ACP  (cytosol)
   Genes: TRUNC_050__k141_45374_17

58. 10-methyl-3-oxo-undecanoyl-ACP:NADP+ oxidoreductase, EC 1.1.1.100
   H+ + NADPH + 10-methyl-3-oxo-undecanoyl-ACP ⇌ NADP + 10-methyl-3-hydroxy-undecanoyl-ACP  (cytosol)
   Genes: TRUNC_050__k141_45374_17

59. 12-methyl-3-oxo-tridecanoyl-ACP:NADP+ oxidoreductase, EC 1.1.1.100
   H+ + NADPH + 12-methyl-3-oxo-tridecanoyl-ACP ⇌ NADP + 12-methyl-3-hydroxy-tridecanoyl-ACP  (cytosol)
   Genes: TRUNC_050__k141_45374_17

60. 14-methyl-3-oxo-pentadecanoyl-ACP:NADP+ oxidoreductase, EC 1.1.1.100
   H+ + NADPH + 14-methyl-3-oxo-pentadecanoyl-ACP ⇌ NADP + 14-methyl-3-hydroxy-pentadecanoyl-ACP  (cytosol)
   Genes: TRUNC_050__k141_45374_17

61. 3-Hydroxyoctodecanoyl-ACP:NADP+ oxidoreductase, EC 1.1.1.100
   H+ + NADPH + 3-Oxooctodecanoyl-ACP ⇌ NADP + 3-Hydroxyoctodecanoyl-ACP  (cytosol)
   Genes: TRUNC_050__k141_45374_17

62. acyl-[acyl-carrier-protein]:NAD+ oxidoreductase, EC 1.3.1.9
   H+ + NADH + trans-2,3-Dehydroacyl-[acyl-carrier protein] → NAD + Acyl-[acyl-carrier protein]  (cytosol)

63. (3R)-3-Hydroxypalmitoyl-[acyl-carrier protein] hydro-lyase, EC 4.2.1.59
   R-3-hydroxypalmitoyl-acyl-carrierprotein- ⇌ H2O + 2-Hexadecenoyl-[acyl-carrier protein]  (cytosol)
   Genes: TRUNC_050__k141_38121_33

64. rxn07579, EC 1.3.1.9
   H+ + NADH + (2E)-Octadecenoyl-[acp] → NAD + Stearoyl-[acyl-carrier protein]  (cytosol)

65. RXN-9548, EC 3.1.2.14
   H2O + Stearoyl-[acyl-carrier protein] → H+ + ACP + ocdca  (cytosol)

66. 3-oxoacyl-[acyl-carrier-protein] reductase (n-C12:1), EC 1.1.1.100
   H+ + NADPH + 3-oxo-cis-dodec-5-enoyl-[acyl-carrier protein] ⇌ NADP + (R)-3-hydroxy-cis-dodec-5-enoyl-[acyl-carrier protein]  (cytosol)
   Genes: TRUNC_050__k141_45374_17

67. 3-hydroxyacyl-[acyl-carrier-protein] dehydratase (n-C12:1), EC 4.2.1.59
   (R)-3-hydroxy-cis-dodec-5-enoyl-[acyl-carrier protein] → H2O + trans-3-cis-5-dodecenoyl-[acyl-carrier protein]  (cytosol)
   Genes: TRUNC_050__k141_38121_33

68. enoyl-[acyl-carrier-protein] reductase (NADH) (n-C12:1), EC 1.3.1.9
   H+ + NADH + trans-3-cis-5-dodecenoyl-[acyl-carrier protein] ⇌ NAD + cis-dodec-5-enoyl-[acyl-carrier protein]  (cytosol)

69. 3-oxoacyl-[acyl-carrier-protein] reductase (n-C14:1), EC 1.1.1.100
   H+ + NADPH + 3-oxo-cis-myristol-7-eoyl-[acyl-carrier protein] ⇌ NADP + (R)-3-hydroxy-cis-myristol-7-eoyl-[acyl-carrier protein]  (cytosol)
   Genes: TRUNC_050__k141_45374_17

70. 3-hydroxyacyl-[acyl-carrier-protein] dehydratase (n-C14:1), EC 4.2.1.59
   (R)-3-hydroxy-cis-myristol-7-eoyl-[acyl-carrier protein] → H2O + trans-3-cis-7-myristoleoyl-[acyl-carrier protein]  (cytosol)
   Genes: TRUNC_050__k141_38121_33

71. enoyl-[acyl-carrier-protein] reductase (NADH) (n-C14:1), EC 1.3.1.9
   H+ + NADH + trans-3-cis-7-myristoleoyl-[acyl-carrier protein] ⇌ NAD + Tetradecenoyl-ACP  (cytosol)

72. 3-oxoacyl-[acyl-carrier-protein] reductase (n-C16:1), EC 1.1.1.100
   H+ + NADPH + 3-oxo-cis-palm-9-eoyl-[acyl-carrier protein] ⇌ NADP + (R)-3-hydroxy-cis-palm-9-eoyl-[acyl-carrier protein]  (cytosol)
   Genes: TRUNC_050__k141_45374_17

73. 3-hydroxyacyl-[acyl-carrier-protein] dehydratase (n-C16:1), EC 4.2.1.59
   (R)-3-hydroxy-cis-palm-9-eoyl-[acyl-carrier protein] → H2O + trans-3-cis-9-palmitoleoyl-[acyl-carrier protein]  (cytosol)
   Genes: TRUNC_050__k141_38121_33

74. enoyl-[acyl-carrier-protein] reductase (NADH) (n-C16:1), EC 1.3.1.9
   H+ + NADH + trans-3-cis-9-palmitoleoyl-[acyl-carrier protein] ⇌ NAD + Hexadecenoyl-ACP  (cytosol)

75. 3-oxoacyl-[acyl-carrier-protein] reductase (n-C18:0), EC 1.1.1.100
   H+ + NADPH + 3-Oxooctadecanoyl-[acyl-carrier protein] ⇌ NADP + R-3-Hydroxyoctadecanoyl-acyl-carrierprotein-  (cytosol)
   Genes: TRUNC_050__k141_45374_17

76. 3-hydroxyacyl-[acyl-carrier-protein] dehydratase (n-C18:0), EC 4.2.1.59
   R-3-Hydroxyoctadecanoyl-acyl-carrierprotein- → H2O + trans-octadec-2-enoyl-[acyl-carrier protein]  (cytosol)
   Genes: TRUNC_050__k141_38121_33

77. 3-oxoacyl-[acyl-carrier-protein] reductase (n-C18:1), EC 1.1.1.100
   H+ + NADPH + 3-oxo-cis-vacc-11-enoyl-[acyl-carrier protein] ⇌ NADP + (R)-3-hydroxy-cis-vacc-11-enoyl-[acyl-carrier protein]  (cytosol)
   Genes: TRUNC_050__k141_45374_17

78. 3-hydroxyacyl-[acyl-carrier-protein] dehydratase (n-C18:1), EC 4.2.1.59
   (R)-3-hydroxy-cis-vacc-11-enoyl-[acyl-carrier protein] → H2O + trans-3-cis-11-vacceoyl-[acyl-carrier protein]  (cytosol)
   Genes: TRUNC_050__k141_38121_33

79. enoyl-[acyl-carrier-protein] reductase (NADH) (n-C18:1), EC 1.3.1.9
   H+ + NADH + trans-3-cis-11-vacceoyl-[acyl-carrier protein] ⇌ NAD + Octadecenoyl-ACP  (cytosol)

80. fatty-acyl-ACP hydrolase, EC 3.1.2.14
   H2O + Octadecanoyl-ACP → H+ + ACP + ocdca  (cytosol)

Genes: TRUNC_050__k141_30242_2, TRUNC_050__k141_45374_28, TRUNC_050__k141_38121_33, TRUNC_050__k141_45374_17, TRUNC_050__k141_45374_15, TRUNC_050__k141_45374_20, TRUNC_050__k141_50134_136